One subsystem of Oscillatoria-nigro-viridis (paromita98/RECONSTRUCTION-OF-GENOME-SCALE-METABOLIC-MODEL), a genome-scale metabolic model of an organism or community that the file does not name: 9 reactions and 3 genes.

- H+ + O2 + NADPH + 4-Hydroxybenzoate -> H2O + NADP + Protocatechuate in the cytosol. 4-hydroxybenzoate,NADPH:oxygen oxidoreductase (3-hydroxylating) (EC 1.14.13.2), encoded by NC_019729_1_3871774_3870389 or NC_019729_1_6920296_6921609.
- H2O + NAD + Protocatechualdehyde <-> H+ + NADH + Protocatechuate in the cytosol. Vanillin: NAD oxidoreductase (34dhbald) (EC 1.2.1.67), no gene assigned.
- ATP + CoA + 4-Coumarate -> PPi + H+ + AMP + 4-Coumaroyl-CoA in the cytosol. 4-Coumarate:CoA ligase (AMP-forming) (EC 6.2.1.12), encoded by NC_019729_1_6432846_6430240.
- ATP + CoA + Caffeate -> PPi + H+ + AMP + Caffeoyl-CoA in the cytosol. Caffeate:CoA ligase (AMP-forming) (EC 6.2.1.12), encoded by NC_019729_1_6432846_6430240.
- ATP + CoA + Ferulate -> PPi + H+ + AMP + Feruloyl-CoA in the cytosol. Ferulate:CoA ligase (AMP-forming) (EC 6.2.1.12), encoded by NC_019729_1_6432846_6430240.
- ATP + CoA + Sinapate -> PPi + H+ + AMP + Sinapoyl-CoA in the cytosol. Sinapate:CoA ligase (AMP-forming) (EC 6.2.1.12), encoded by NC_019729_1_6432846_6430240.
- ATP + CoA + (E)-Cinnamate -> PPi + H+ + AMP + Cinnamoyl-CoA in the cytosol. trans-Cinnamate:CoA ligase (AMP-forming) (EC 6.2.1.12), encoded by NC_019729_1_6432846_6430240.
- H2O + NAD + Vanillin -> 2 H+ + NADH + Vanillate in the cytosol. vanillin:NAD oxidoreductase (EC 1.2.1.67), no gene assigned.
- ATP + CoA + 5-Hydroxyferulate -> PPi + AMP + 5-Hydroxyferuloyl-CoA in the cytosol. 4-coumarate:CoA ligase (AMP-forming) (EC 6.2.1.12), encoded by NC_019729_1_6432846_6430240.

Subsystem: 4-coumarate degradation (aerobic)